methylerythritol phosphate pathway II in an organism or community that the file does not name
Subsystem of output_orthofinder_from_HS (PaulineGHG/aucomana), a genome-scale metabolic model of an organism or community that the file does not name. It holds 9 reactions and 8 genes.

reaction | equation | compartment | EC | gene rule | PMID
2-C-methyl-D-erythritol 4-phosphate cytidylyltransferase | H+ + 2-C-methyl-D-erythritol 4-phosphate + CTP → 4-(cytidine 5'-diphospho)-2-C-methyl-D-erythritol + diphosphate | cytosol | - | EC042_2941 | -
4-diphosphocytidyl-2C-methyl-D-erythritol kinase | 4-(cytidine 5'-diphospho)-2-C-methyl-D-erythritol + ATP → H+ + 2-phospho-4-(cytidine 5'-diphospho)-2-C-methyl-D-erythritol + ADP | cytosol | - | EC042_1265 | -
2C-methyl-D-erythritol 2,4-cyclodiphosphate synthase | 2-phospho-4-(cytidine 5'-diphospho)-2-C-methyl-D-erythritol → 2-C-methyl-D-erythritol-2,4-cyclodiphosphate + CMP | cytosol | - | EC042_2940 | -
4-hydroxy-3-methylbut-2-en-1-yl diphosphate synthase | 2-C-methyl-D-erythritol-2,4-cyclodiphosphate + 2 a reduced ferredoxin [iron-sulfur] cluster + H+ → (E)-4-hydroxy-3-methylbut-2-en-1-yl diphosphate + 2 an oxidized ferredoxin [iron-sulfur] cluster + H2O | cytosol | - | EC042_2719 | -
4-hydroxy-3-methylbut-2-enyl diphosphate reductase | (E)-4-hydroxy-3-methylbut-2-en-1-yl diphosphate + 2 a reduced ferredoxin [iron-sulfur] cluster + 2 H+ → isopentenyl diphosphate + 2 an oxidized ferredoxin [iron-sulfur] cluster + H2O | cytosol | - | EC042_0031 | -
isopentenyl-diphosphate delta-isomerase, type 1 | isopentenyl diphosphate ⇌ prenyl diphosphate | cytosol | - | EC042_3100 | -
4-hydroxy-3-methylbut-2-enyl diphosphate reductase | (E)-4-hydroxy-3-methylbut-2-en-1-yl diphosphate + 2 a reduced ferredoxin [iron-sulfur] cluster + 2 H+ → prenyl diphosphate + 2 an oxidized ferredoxin [iron-sulfur] cluster + H2O | cytosol | - | EC042_0031 | -
1-deoxy-D-xylulose 5-phosphate reductoisomerase | 2-C-methyl-D-erythritol 4-phosphate + NADP+ ⇌ 1-deoxy-D-xylulose 5-phosphate + NADPH + H+ | cytosol | - | EC042_0171 | -
1-deoxy-D-xylulose-5-phosphate synthase | H+ + pyruvate + D-glyceraldehyde 3-phosphate → 1-deoxy-D-xylulose 5-phosphate + CO2 | cytosol | - | EC042_0458 | -